Drug metabolism - other enzymes in Gardnerella vaginalis
Subsystem of 2702.507 (emmamglass/bacterialvaginosis_interactions), a genome-scale metabolic model of Gardnerella vaginalis. It holds 6 reactions and 5 genes.
The model file names no subsystems; reactions are grouped by the subsystem or pathway that their identifiers have in BiGG, VMH, KEGG or MetaCyc, so a group may be only a fragment of its pathway.
The model names genes by KEGG entries, such as atm:ANT_25940. These are probably homologs, not this organism's own genes.

1. 5-fluorouridine:phosphate alpha-D-ribosyltransferase, EC 2.4.2.3
   5-FU + Ribose 1-phosphate → 5-Fluorouridine + Phosphate  (cytosol)
   Genes: atm:ANT_25940

2. 6-Methylthiopurine 5'-Monophosphate Ribonucleotide:Diphosphate Phospho-D-Ribosyltransferase, EC 2.4.2.8
   6-Methylmercaptopurine + PRPP ⇌ 6-Methylthioinosine-5'-monophosphate + PPi + H+  (cytosol)
   Genes: gvg:HMPREF0421_20441

3. 6-Thioinosine 5'-Monophosphate:Diphosphate Phospho-D-Ribosyltransferase, EC 2.4.2.8
   Mercaptopurine + PRPP ⇌ 6-Thioinosine 5'-monophosphate + PPi + H+  (cytosol)
   Genes: gvg:HMPREF0421_20441

4. 6-thioinosine 5'-monophosphate:NAD+ oxidoreductase, EC 1.1.1.205
   6-Thioinosine 5'-monophosphate + H2O + NAD ⇌ 6-Thioxanthine 5'-monophosphate + NADH + H+  (cytosol)
   Genes: gvg:HMPREF0421_20943 or gvh:HMPREF9231_0768

5. 6-Thioxanthine 5'-Monophosphate:L-Glutamine Amido-Ligase (Amp-Forming), EC 6.3.5.2
   6-Thioxanthine 5'-monophosphate + H2O + ATP + L-Glutamine ⇌ 6-Thioguanosine monophosphate + PPi + AMP + L-Glutamate + 3 H+  (cytosol)
   Genes: gvh:HMPREF9231_0973

6. 6-Thioguanosine Monophosphate:Diphosphate Phospho-D-Ribosyltransferase, EC 2.4.2.8
   Thioguanine + PRPP ⇌ PPi + H+ + 6-Thioguanosine monophosphate  (cytosol)
   Genes: gvg:HMPREF0421_20441

Genes: gvh:HMPREF9231_0973, gvg:HMPREF0421_20943, gvh:HMPREF9231_0768, atm:ANT_25940, gvg:HMPREF0421_20441